ecModel (SysBioChalmers/EnzymeConstrained_humanModels): genome-scale metabolic model of Homo sapiens
File ecModel.mat in the GitHub repository SysBioChalmers/EnzymeConstrained_humanModels.
Generic genome-scale metabolic model of Homo sapiens

The model has 46626 reactions, 17153 metabolites and 3622 genes. Metabolites by compartment: cytosol 5333, extracellular 5058, boundary 1677, mitochondria 1554, endoplasmic reticulum 1461, peroxisome 753, lysosome 574, Golgi apparatus 484, nucleus 257, inner mitochondria 2.

Subsystems (reactions, genes):
- Transport reactions: 8155, 606
- Exchange/demand reactions: 3318, 3
- Reactions with no subsystem: 3224, 3224
- Leukotriene metabolism: 2101, 206
- Arachidonic acid metabolism: 1566, 108
- Estrogen metabolism: 1488, 71
- Isolated: 1439, 979
- Fatty acid oxidation: 1401, 70
- Fatty acid activation (cytosolic): 1286, 17
- Phenylalanine, tyrosine and tryptophan biosynthesis: 1163, 213
- Fatty acid activation (endoplasmic reticular): 1094, 11
- Drug metabolism: 1076, 55
- Metabolism of xenobiotics by cytochrome P450: 874, 103
- Purine metabolism: 606, 144
- Retinol metabolism: 599, 128
- Bile acid biosynthesis: 571, 99
- Nucleotide metabolism: 564, 160
- Vitamin E metabolism: 518, 55
- Glycerophospholipid metabolism: 514, 118
- Peptide metabolism: 484, 0
- Carnitine shuttle (cytosolic): 444, 3
- Linoleate metabolism: 438, 63
- Acyl-CoA hydrolysis: 431, 8
- Carnitine shuttle (mitochondrial): 431, 8
- Glycerolipid metabolism: 424, 68
- Inositol phosphate metabolism: 418, 109
- Pyrimidine metabolism: 398, 76
- Prostaglandin biosynthesis: 391, 50
- Miscellaneous: 386, 99
- Keratan sulfate biosynthesis: 342, 22
- Beta oxidation of even-chain fatty acids (mitochondrial): 340, 13
- Protein degradation: 326, 21
- Steroid metabolism: 326, 95
- Arginine and proline metabolism: 324, 62
- Sphingolipid metabolism: 317, 134
- Carnitine shuttle (endoplasmic reticular): 311, 7
- Formation and hydrolysis of cholesterol esters: 298, 3
- Eicosanoid metabolism: 295, 43
- Omega-3 fatty acid metabolism: 274, 53
- Lysine metabolism: 265, 54
- Tyrosine metabolism: 245, 60
- N-glycan metabolism: 222, 69
- Protein modification: 211, 207
- Glycosphingolipid metabolism: 210, 79
- Fatty acid biosynthesis: 208, 27
- Omega-6 fatty acid metabolism: 193, 39
- Valine, leucine, and isoleucine metabolism: 189, 74
- Glycolysis / Gluconeogenesis: 180, 81
- Acylglycerides metabolism: 176, 39
- Glycine, serine and threonine metabolism: 174, 58
- Keratan sulfate degradation: 173, 13
- Tricarboxylic acid cycle and glyoxylate/dicarboxylate metabolism: 170, 53
- Glycosphingolipid biosynthesis-lacto and neolacto series: 161, 27
- Xenobiotics metabolism: 159, 28
- Chondroitin / heparan sulfate biosynthesis: 151, 44
- Cysteine and methionine metabolism: 149, 53
- Cholesterol metabolism: 149, 32
- Histidine metabolism: 147, 53
- Fatty acid biosynthesis (unsaturated): 144, 15
- Pyruvate metabolism: 141, 51
- Starch and sucrose metabolism: 135, 31
- Chondroitin sulfate degradation: 131, 17
- Androgen metabolism: 125, 23
- Nicotinate and nicotinamide metabolism: 123, 49
- Folate metabolism: 123, 21
- Pentose phosphate pathway: 117, 31
- Propanoate metabolism: 115, 45
- Serotonin and melatonin biosynthesis: 114, 56
- Alanine, aspartate and glutamate metabolism: 98, 40
- Ether lipid metabolism: 95, 48
- Fatty acid elongation (even-chain): 90, 15
- Glutathione metabolism: 88, 33
- Fructose and mannose metabolism: 83, 37
- Vitamin D metabolism: 81, 10
- Glycosphingolipid biosynthesis-ganglio series: 81, 25
- Beta oxidation of even-chain fatty acids (peroxisomal): 74, 9
- Biopterin metabolism: 73, 12
- Blood group biosynthesis: 72, 16
- Galactose metabolism: 67, 29
- O-glycan metabolism: 67, 33
- Pool reactions: 67, 19
- Amino sugar and nucleotide sugar metabolism: 66, 32
- Beta oxidation of odd-chain fatty acids (mitochondrial): 64, 12
- Metabolism of other amino acids: 61, 29
- Pantothenate and CoA biosynthesis: 60, 15
- Glycosylphosphatidylinositol (GPI)-anchor biosynthesis: 59, 28
- Beta oxidation of unsaturated fatty acids (n-9) (peroxisomal): 58, 9
- Bile acid recycling: 57, 16
- Beta oxidation of phytanic acid (peroxisomal): 56, 24
- Fatty acid elongation (odd-chain): 52, 15
- Tryptophan metabolism: 51, 24
- R group synthesis: 50, 0
- Beta oxidation of unsaturated fatty acids (n-9) (mitochondrial): 48, 14
- Cholesterol biosynthesis 1 (Bloch pathway): 48, 21
- Beta-alanine metabolism: 47, 21
- Fatty acid biosynthesis (even-chain): 47, 5
- Beta oxidation of poly-unsaturated fatty acids (mitochondrial): 47, 11
- Beta oxidation of di-unsaturated fatty acids (n-6) (mitochondrial): 46, 16
- Phosphatidylinositol phosphate metabolism: 43, 22
- Porphyrin metabolism: 41, 21
- Beta oxidation of unsaturated fatty acids (n-7) (mitochondrial): 40, 14
- Heparan sulfate degradation: 39, 13
- Fatty acid desaturation (even-chain): 38, 6
- Glucocorticoid biosynthesis: 36, 8
- Oxidative phosphorylation: 35, 99
- Butanoate metabolism: 34, 20
- Pentose and glucuronate interconversions: 32, 14
- C5-branched dibasic acid metabolism: 30, 3
- Nitrogen metabolism: 30, 14
- Beta oxidation of di-unsaturated fatty acids (n-6) (peroxisomal): 30, 11
- Cholesterol biosynthesis 3 (Kandustch-Russell pathway): 30, 9
- Vitamin A metabolism: 29, 9
- Fatty acid biosynthesis (odd-chain): 29, 1
- Protein assembly: 25, 13
- Ascorbate and aldarate metabolism: 25, 9
- Carnitine shuttle (peroxisomal): 22, 7
- Aminoacyl-tRNA biosynthesis: 21, 21
- Sulfur metabolism: 20, 11
- Artificial reactions: 20, 0
- Vitamin B6 metabolism: 20, 8
- Terpenoid backbone biosynthesis: 19, 14
- Beta oxidation of branched-chain fatty acids (mitochondrial): 19, 10
- Glycosphingolipid biosynthesis-globo series: 19, 15
- Riboflavin metabolism: 17, 13
- ROS detoxification: 14, 5
- Biotin metabolism: 14, 3
- Vitamin B12 metabolism: 14, 2
- Triacylglycerol synthesis: 13, 26
- Phenylalanine metabolism: 13, 3
- Dietary fiber binding: 12, 0
- Lipoic acid metabolism: 12, 4
- Beta oxidation of unsaturated fatty acids (n-7) (peroxisomal): 12, 9
- Ubiquinone synthesis: 10, 3
- Thiamine metabolism: 9, 6
- Metabolism of Other Amino Acids: 8, 5
- Heme degradation: 6, 3
- Fatty acid desaturation (odd-chain): 6, 2
- Vitamin C metabolism: 5, 3
- CoA synthesis: 4, 2
- Heme synthesis: 4, 2
- Cholesterol biosynthesis 2: 4, 3
- Alkaloids Biosynthesis: 3, 0
- Urea cycle: 3, 1
- Triglycerides formation: 3, 0
- Hippurate metabolism: 2, 0
- Vitamin B2 metabolism: 2, 2
- Beta oxidation of odd-chain fatty acids (peroxisomal): 1, 0
- CoA catabolism: 1, 0

Biomass reaction biomass_components: alanine [cytosol] + arginine [cytosol] + asparagine [cytosol] + aspartate [cytosol] + cholesterol [cytosol] + cholesterol-ester pool [endoplasmic reticulum] + CL pool [cytosol] + cysteine [cytosol] + DNA [nucleus] + DNA-5-methylcytosine [nucleus] + glutamate [cytosol] + glutamine [cytosol] + glycine [cytosol] + histidine [cytosol] + isoleucine [cytosol] + leucine [cytosol] + lipid droplet [cytosol] + lysine [cytosol] + methionine [cytosol] + phenylalanine [cytosol] + phosphatidate-LD-TAG pool [cytosol] + PI pool [cytosol] + proline [cytosol] + RNA [cytosol] + serine [cytosol] + SM pool [cytosol] + threonine [cytosol] + tryptophan [cytosol] + tyrosine [cytosol] + valine [cytosol] + glycogen [cytosol] + cofactors and vitamins [cytosol] => biomass [cytosol]

Biomass reaction Generic Human Biomass Reaction: 0.505626 alanine [cytosol] + 0.35926 arginine [cytosol] + 0.279425 asparagine [cytosol] + 0.352607 aspartate [cytosol] + 20.7045 ATP [cytosol] + 0.020401 cholesterol [cytosol] + 0.011658 CL pool [cytosol] + 0.039036 CTP [cytosol] + 0.046571 cysteine [cytosol] + 0.013183 dATP [nucleus] + 0.009442 dCTP [nucleus] + 0.009898 dGTP [nucleus] + 0.013091 dTTP [nucleus] + 0.275194 glucose-6-phosphate [cytosol] + 0.385872 glutamate [cytosol] + 0.325996 glutamine [cytosol] + 0.538891 glycine [cytosol] + 0.036117 GTP [cytosol] + 20.6508 H2O [cytosol] + 0.126406 histidine [cytosol] + 0.286078 isoleucine [cytosol] + 0.545544 leucine [cytosol] + 0.592114 lysine [cytosol] + 0.153018 methionine [cytosol] + 0.154463 PC-LD pool [cytosol] + 0.055374 PE-LD pool [cytosol] + 0.259466 phenylalanine [cytosol] + 0.023315 PI pool [cytosol] + 0.412484 proline [cytosol] + 0.005829 PS-LD pool [cytosol] + 0.392525 serine [cytosol] + 0.017486 SM pool [cytosol] + 0.31269 threonine [cytosol] + 0.013306 tryptophan [cytosol] + 0.159671 tyrosine [cytosol] + 0.053446 UTP [cytosol] + 0.352607 valine [cytosol] + 0.002914 PG-CL pool [cytosol] => 20.6508 ADP [cytosol] + 20.6508 H+ [cytosol] + 20.6508 Pi [cytosol] + biomass [cytosol]